1610491.6 (emmamglass/ProbioticsAndWomensHealth): Arginine and proline metabolism
Organism: Lampropedia cohaerens
33 reactions and 36 genes.
The model file names no subsystems; reactions are grouped by the subsystem or pathway that their identifiers have in BiGG, VMH, KEGG or MetaCyc, so a group may be only a fragment of its pathway.
Identifiers like aka:TKWG_11425 are KEGG genes, often of other species, which seem to stand in for this genome's matching genes.

1. HPROa, EC 1.5.1.2
   trans-4-Hydroxy-L-proline + NAD <=> 3-Hydroxy-L-1-pyrroline-5-carboxylate + NADH + 2 H+  (cytosol)
   Genes: aka:TKWG_11425 or srw:TUE45_01401 or melm:C7H73_00570

2. L-hydroxyproline dehydrogenase (NADP), EC 1.5.1.2
   NADP + trans-4-Hydroxy-L-proline <=> NADPH + 2 H+ + 3-Hydroxy-L-1-pyrroline-5-carboxylate  (cytosol)
   Genes: aka:TKWG_11425 or srw:TUE45_01401 or melm:C7H73_00570

3. L-erythro-4-Hydroxyglutamate:NAD+ oxidoreductase, EC 1.5.1.12, 1.5.99.8
   4-Hydroxy-L-glutamate + NADH + 2 H+ <=> L-4-Hydroxyglutamatesemialdehyde + H2O + NAD  (cytosol)
   Genes: cke:B5M06_00280

4. N4-Acetylaminobutanal:NAD+ oxidoreductase, EC 1.2.1.3
   N4-Acetylaminobutanal + H2O + NAD <=> 4-Acetamidobutanoate + NADH + 2 H+  (cytosol)
   Genes: cnc:CNE_BB1p05400

5. 4-Aminobutyraldehyde:NAD+ oxidoreductase, EC 1.2.1.3
   4-Aminobutanal + H2O + NADP <=> GABA + NADPH + 2 H+  (cytosol)
   Genes: cnc:CNE_BB1p05400

6. 1-pyrroline dehydrogenase, EC 1.2.1.-, 1.2.1.19, 1.2.1.3
   H2O + NAD + 4-Aminobutanal <=> NADH + 2 H+ + GABA  (cytosol)
   Genes: cnc:CNE_BB1p05400

7. 4-Guanidinobutanamide amidohydrolase, EC 3.5.1.4
   4-Guanidinobutanamide + H2O => 4-Guanidinobutanoate + NH3  (cytosol)
   Genes: lagg:B0E33_10030 or hfr:G5S34_24655 or vei:Veis_0353 or mvq:MYVA_1393

8. N-acetyl-L-citrulline amidohydrolase, EC 3.5.1.16
   N-Acetyl-L-citrulline + H2O <=> Citrulline + Acetate  (cytosol)
   Genes: cgd:CR3_3224 or axy:AXYL_01293

9. 2-N-acetyl-L-ornithine amidohydrolase, EC 3.5.1.14, 3.5.1.16
   N-Acetylornithine + H2O <=> Ornithine + Acetate  (cytosol)
   Genes: cgd:CR3_3224 or axy:AXYL_01293

10. L-Ornithine Ammonia-Lyase (Cyclizing; L-Proline-Forming), EC 4.3.1.12
   Ornithine => L-Proline + NH3  (cytosol)
   Genes: car:cauri_1343

11. 1-pyrroline-5-carboxylate reductase, EC 1.5.1.2
   L-Proline + NADP <=> 1-Pyrroline-5-carboxylate + NADPH + 2 H+  (cytosol)
   Genes: aka:TKWG_11425 or srw:TUE45_01401 or melm:C7H73_00570

12. 1-pyrroline-5-carboxylate reductase, EC 1.5.1.2
   NAD + L-Proline <=> NADH + 2 H+ + 1-Pyrroline-5-carboxylate  (cytosol)
   Genes: aka:TKWG_11425 or srw:TUE45_01401 or melm:C7H73_00570

13. 2-N-acetyl-L-ornithine:L-glutamate N-acetyltransferase, EC 2.3.1.35
   L-Glutamate + N-Acetylornithine <=> Ornithine + N-Acetyl-L-glutamate  (cytosol)
   Genes: aaa:Acav_3603

14. Carbamoyl-phosphate:L-ornithine carbamoyltransferase, EC 2.1.3.3
   Ornithine + Carbamoylphosphate => Phosphate + H+ + Citrulline  (cytosol)
   Genes: ack:C380_18645

15. ACETYLGLUTKIN-RXN, EC 2.7.2.8
   ATP + N-Acetyl-L-glutamate <=> n-acetylglutamyl-phosphate + ADP  (cytosol)
   Genes: ajs:Ajs_0588

16. N-Acetyl-G-Glutamyl-Phosphate Reductase, Irreversible, Mitochondrial, EC 1.2.1.38
   NADPH + H+ + n-acetylglutamyl-phosphate <=> NADP + Phosphate + 2-Acetamido-5-oxopentanoate  (cytosol)
   Genes: dia:Dtpsy_3393

17. 2-N-acetyl-L-ornithine:2-oxoglutarate 5-aminotransferase, EC 2.6.1.11
   2-Oxoglutarate + N-Acetylornithine <=> 2-Acetamido-5-oxopentanoate + L-Glutamate  (cytosol)
   Genes: aav:Aave_1164

18. Amino-Acid N-Acetyltransferase, EC 2.3.1.1
   L-Glutamate + Acetyl-CoA => N-Acetyl-L-glutamate + CoA + H+  (cytosol)
   Genes: aav:Aave_2553 or aex:Astex_3822 or xyk:GT347_08875 or aaa:Acav_3603 or pstg:E8M01_09530

19. L-Glutamate 5-semialdehyde:NAD+ oxidoreductase, EC 1.2.1.88, 1.5.1.12
   L-Glutamate5-semialdehyde + H2O + NAD <=> NADH + L-Glutamate + 2 H+  (cytosol)
   Genes: cke:B5M06_00280

20. L-erythro-4-Hydroxyglutamate:2-oxoglutarate aminotransferase, EC 2.6.1.1, 2.6.1.23
   (2S,4R)-2-amino-4-hydroxypentanedioate + 2-Oxoglutarate <=> (2R)-2-hydroxy-4-oxopentanedioate + L-Glutamate  (cytosol)
   Genes: pmut:DPM13_18890 or dra:DR_0623

21. ATP-L-glutamate 5-phosphotransferase, EC 2.7.2.11
   ATP + L-Glutamate <=> L-Glutamyl 5-phosphate + ADP  (cytosol)
   Genes: cke:B5M06_08075

22. Glutamate-5-Semialdehyde Dehydrogenase, Glyoxysome, EC 1.2.1.41
   NADPH + H+ + L-Glutamyl 5-phosphate => NADP + Phosphate + L-Glutamate5-semialdehyde  (cytosol)
   Genes: hpse:HPF_21900

23. Creatinine amidohydrolase, EC 3.5.2.10
   Creatinine + H2O <=> Creatine  (cytosol)
   Genes: vpd:VAPA_1c07960

24. ARGDC, EC 4.1.1.19
   L-Arginine + H+ <=> Agmatine + CO2  (cytosol)
   Genes: acra:BSY15_4007

25. Agmatinase, EC 3.5.3.11
   H2O + Agmatine => Urea + Putrescine  (cytosol)
   Genes: boh:AKI39_20630

26. Acetyl-Coa:Putrescine N-Acetyltransferase, EC 2.3.1.57
   Acetyl-CoA + Putrescine => N-Acetylputrescine + CoA + H+  (cytosol)
   Genes: pam:PANA_2983

27. Carboxyspermidine:Nadp+ Oxidoreductase, EC 1.5.1.-, 1.5.1.43
   NADPH + H+ + Putrescine + L-Aspartate4-semialdehyde <=> (2S)-2-amino-5-[(3-aminopropyl)amino]pentanoate + H2O + NADP  (cytosol)
   Genes: pmai:CF386_00310

28. carboxyspermidine carboxy-lyase (spermidine-forming), EC 4.1.1.-, 4.1.1.96
   H+ + (2S)-2-amino-5-[(3-aminopropyl)amino]pentanoate => CO2 + Spermidine  (cytosol)
   Genes: boj:CBF45_11375

29. N-Carbamoylputrescine amidohydrolase, EC 3.5.1.53
   N-Carbamoylputrescine + H2O + 2 H+ => CO2 + NH3 + Putrescine  (cytosol)
   Genes: aep:AMC99_02227 or pfus:ADJ77_01565

30. Carboxynorspermidine:Nadp+ Oxidoreductase, EC 1.5.1.-, 1.5.1.43
   1,3-Propanediamine + NADPH + H+ + L-Aspartate4-semialdehyde <=> (2S)-2-amino-4-[(3-aminopropyl)amino]butanoate + H2O + NADP  (cytosol)
   Genes: pmai:CF386_00310

31. carboxynorspermidine carboxy-lyase (norspermidine-forming), EC 4.1.1.-, 4.1.1.96
   H+ + (2S)-2-amino-4-[(3-aminopropyl)amino]butanoate => Bis(3-aminopropyl)amine + CO2  (cytosol)
   Genes: boj:CBF45_11375

32. Urea-1-carboxylate amidohydrolase, EC 3.5.1.54
   Allophanate + H2O + 3 H+ => 2 CO2 + 2 NH3  (cytosol)
   Genes: ndp:E2C04_14660 or acb:A1S_1269

33. Creatinine iminohydrolase, EC 3.5.4.1, 3.5.4.21
   H2O + H+ + Creatinine <=> N-Methylhydantoin + NH3  (cytosol)
   Genes: aon:DEH84_13090

Genes: aav:Aave_2553, aex:Astex_3822, xyk:GT347_08875, aaa:Acav_3603, pstg:E8M01_09530, aka:TKWG_11425, srw:TUE45_01401, melm:C7H73_00570, ajs:Ajs_0588, cke:B5M06_00280, cnc:CNE_BB1p05400, lagg:B0E33_10030, hfr:G5S34_24655, vei:Veis_0353, mvq:MYVA_1393, cgd:CR3_3224, axy:AXYL_01293, car:cauri_1343, pam:PANA_2983, aav:Aave_1164, vpd:VAPA_1c07960, acra:BSY15_4007, aep:AMC99_02227, pfus:ADJ77_01565, pmut:DPM13_18890, dra:DR_0623, pmai:CF386_00310, ndp:E2C04_14660, acb:A1S_1269, dia:Dtpsy_3393, boh:AKI39_20630, aon:DEH84_13090, cke:B5M06_08075, ack:C380_18645, boj:CBF45_11375, hpse:HPF_21900